GCA_010669225.1 (dienerlab/2026_strain_course): inosine-5'-phosphate biosynthesis I
Organism: an organism or community that the file does not name
4 reactions and 3 genes.

- Adenylosuccinate <-> AMP + Fumarate in the cytosol. N6-(1,2-dicarboxyethyl)AMP AMP-lyase (fumarate-forming) (EC 4.3.2.2), encoded by CP048627_1_58. KEGG R01083; MetaNetX MNXR95493.
- SAICAR <-> H+ + Fumarate + AICAR in the cytosol. 1-(5'-Phosphoribosyl)-5-amino-4-(N-succinocarboxamide)-imidazole AMP-lyase (EC 4.3.2.2), encoded by CP048627_1_58. MetaNetX MNXR95494.
- ATP + H2CO3 + AIR -> Phosphate + H+ + ADP + 5'-Phosphoribosyl-4-carboxy-5-aminoimidazole in the cytosol. NCAIR synthetase and NCAIR mutase, encoded by CP048627_1_162.
- ATP + L-Aspartate + 5'-Phosphoribosyl-4-carboxy-5-aminoimidazole -> Phosphate + H+ + ADP + SAICAR in the cytosol. 1-(5-Phosphoribosyl)-5-amino-4-carboxyimidazole:L-aspartate ligase (ADP-forming) (EC 6.3.2.6), encoded by CP048627_1_1296. MetaNetX MNXR103158.